Pathway: Degradation of aromatic compounds - Peptacetobacter hiranonis
KEGG pathway phx01220
Organism: Peptacetobacter hiranonis (Prokaryotes > Bacteria > Clostridia > Peptacetobacter)
Genes are placed on KEGG's reference pathway by orthology. The organism may not use every step.
Class: Pathway map

Reactions:
- Acetaldehyde => Acetyl-CoA. Acetaldehyde + CoA + NAD+ <=> Acetyl-CoA + NADH + H+ (R00228, EC 1.2.1.10). Catalysed by acetaldehyde dehydrogenase / alcohol dehydrogenase: adhE (KGNDJEFE_00467).
- 1-Hydroxymethylnaphthalene => 1-Naphthaldehyde. 1-Hydroxymethylnaphthalene + NAD+ <=> 1-Naphthaldehyde + NADH + H+ (R06917, EC 1.1.1.1). Catalysed by acetaldehyde dehydrogenase / alcohol dehydrogenase: adhE.
- (2-Naphthyl)methanol => 2-Naphthaldehyde. (2-Naphthyl)methanol + NAD+ <=> 2-Naphthaldehyde + NADH + H+ (R06927, EC 1.1.1.1). Catalysed by acetaldehyde dehydrogenase / alcohol dehydrogenase: adhE.
